# Fatty acid metabolism - Natronobacterium lacisalsi
KEGG pathway hlc01212
Organism: Natronobacterium lacisalsi (Prokaryotes > Archaea > Methanobacteriota > Natronobacterium)
The steps and any description are KEGG's general ones. This genome's genes are matched to them by orthology.
Class: Pathway map

beta-Oxidation (module M00087, partly present)
(1) Palmitoyl-CoA => trans-Hexadec-2-enoyl-CoA. Palmitoyl-CoA + FAD <=> trans-Hexadec-2-enoyl-CoA + FADH2 (R01279, EC 1.3.8.7). Catalysed by acyl-CoA dehydrogenase: CHINAEXTREME18815, CHINAEXTREME18990.
(2) trans-Hexadec-2-enoyl-CoA <=> (S)-3-Hydroxyhexadecanoyl-CoA. Reaction R04738. No gene is listed for this step.
(3) (S)-3-Hydroxyhexadecanoyl-CoA <=> 3-Oxopalmitoyl-CoA. Reaction R04737. No gene is listed for this step.
(4) 3-Oxopalmitoyl-CoA <=> Tetradecanoyl-CoA + Acetyl-CoA. Tetradecanoyl-CoA + Acetyl-CoA <=> CoA + 3-Oxopalmitoyl-CoA (R03991, EC 2.3.1.16). Catalysed by acetyl-CoA acyltransferase: CHINAEXTREME02480, CHINAEXTREME02635.
(5) Tetradecanoyl-CoA => trans-Tetradec-2-enoyl-CoA. Tetradecanoyl-CoA + FAD <=> trans-Tetradec-2-enoyl-CoA + FADH2 (R03990, EC 1.3.8.7). Catalysed by acyl-CoA dehydrogenase: CHINAEXTREME18815, CHINAEXTREME18990.
(6) trans-Tetradec-2-enoyl-CoA <=> (S)-3-Hydroxytetradecanoyl-CoA. Reaction R04740. No gene is listed for this step.
(7) (S)-3-Hydroxytetradecanoyl-CoA <=> 3-Oxotetradecanoyl-CoA. Reaction R04739. No gene is listed for this step.
(8) 3-Oxotetradecanoyl-CoA <=> Lauroyl-CoA + Acetyl-CoA. Lauroyl-CoA + Acetyl-CoA <=> CoA + 3-Oxotetradecanoyl-CoA (R03858, EC 2.3.1.16). Catalysed by acetyl-CoA acyltransferase: CHINAEXTREME02480, CHINAEXTREME02635.
(9) Lauroyl-CoA => 2-trans-Dodecenoyl-CoA. Lauroyl-CoA + FAD <=> 2-trans-Dodecenoyl-CoA + FADH2 (R03857, EC 1.3.8.7). Catalysed by acyl-CoA dehydrogenase: CHINAEXTREME18815, CHINAEXTREME18990.
(10) 2-trans-Dodecenoyl-CoA <=> (S)-3-Hydroxydodecanoyl-CoA. Reaction R04170. No gene is listed for this step.
(11) (S)-3-Hydroxydodecanoyl-CoA <=> 3-Oxododecanoyl-CoA. Reaction R04741. No gene is listed for this step.
(12) 3-Oxododecanoyl-CoA <=> Decanoyl-CoA + Acetyl-CoA. Decanoyl-CoA + Acetyl-CoA <=> CoA + 3-Oxododecanoyl-CoA (R04742, EC 2.3.1.16). Catalysed by acetyl-CoA acyltransferase: CHINAEXTREME02480, CHINAEXTREME02635.
(13) Decanoyl-CoA => trans-Dec-2-enoyl-CoA. Decanoyl-CoA + FAD <=> trans-Dec-2-enoyl-CoA + FADH2 (R04754, EC 1.3.8.7). Catalysed by acyl-CoA dehydrogenase: CHINAEXTREME18815, CHINAEXTREME18990.
(14) trans-Dec-2-enoyl-CoA <=> (S)-Hydroxydecanoyl-CoA. Reaction R04744. No gene is listed for this step.
(15) (S)-Hydroxydecanoyl-CoA <=> 3-Oxodecanoyl-CoA. Reaction R04743. No gene is listed for this step.
(16) 3-Oxodecanoyl-CoA <=> Octanoyl-CoA + Acetyl-CoA. Octanoyl-CoA + Acetyl-CoA <=> CoA + 3-Oxodecanoyl-CoA (R03778, EC 2.3.1.16). Catalysed by acetyl-CoA acyltransferase: CHINAEXTREME02480, CHINAEXTREME02635.
(17) Octanoyl-CoA => trans-Oct-2-enoyl-CoA. Octanoyl-CoA + FAD <=> trans-Oct-2-enoyl-CoA + FADH2 (R03777, EC 1.3.8.7). Catalysed by acyl-CoA dehydrogenase: CHINAEXTREME18815, CHINAEXTREME18990.
(18) trans-Oct-2-enoyl-CoA <=> (S)-3-Hydroxyoctanoyl-CoA. Reaction R04746. No gene is listed for this step.
(19) (S)-3-Hydroxyoctanoyl-CoA <=> 3-Oxooctanoyl-CoA. Reaction R04745. No gene is listed for this step.
(20) 3-Oxooctanoyl-CoA <=> Hexanoyl-CoA + Acetyl-CoA. Hexanoyl-CoA + Acetyl-CoA <=> CoA + 3-Oxooctanoyl-CoA (R04747, EC 2.3.1.16). Catalysed by acetyl-CoA acyltransferase: CHINAEXTREME02480, CHINAEXTREME02635.
(21) Hexanoyl-CoA => trans-Hex-2-enoyl-CoA. Hexanoyl-CoA + FAD <=> trans-Hex-2-enoyl-CoA + FADH2 (R04751, EC 1.3.8.7). Catalysed by acyl-CoA dehydrogenase: CHINAEXTREME18815, CHINAEXTREME18990.
(22) trans-Hex-2-enoyl-CoA <=> (S)-Hydroxyhexanoyl-CoA. Reaction R04749. No gene is listed for this step.
(23) (S)-Hydroxyhexanoyl-CoA <=> 3-Oxohexanoyl-CoA. Reaction R04748. No gene is listed for this step.
(24) 3-Oxohexanoyl-CoA <=> Butanoyl-CoA + Acetyl-CoA. Acetyl-CoA + Butanoyl-CoA <=> CoA + 3-Oxohexanoyl-CoA (R01177, EC 2.3.1.16, 2.3.1.9). Catalysed by acetyl-CoA C-acetyltransferase: CHINAEXTREME02585, CHINAEXTREME03625, CHINAEXTREME09840, CHINAEXTREME16165, CHINAEXTREME16650, CHINAEXTREME19715; acetyl-CoA acyltransferase: CHINAEXTREME02480, CHINAEXTREME02635.
(25) Butanoyl-CoA <=> Crotonoyl-CoA. Butanoyl-CoA + FAD <=> FADH2 + Crotonoyl-CoA (R01175, EC 1.3.8.7). Catalysed by acyl-CoA dehydrogenase: CHINAEXTREME18815, CHINAEXTREME18990.
(26) Crotonoyl-CoA <=> (S)-3-Hydroxybutanoyl-CoA. Reaction R03026. No gene is listed for this step.
(27) (S)-3-Hydroxybutanoyl-CoA <=> Acetoacetyl-CoA. Reaction R01975. No gene is listed for this step.
(28) Acetoacetyl-CoA <=> Acetyl-CoA. 2 Acetyl-CoA <=> CoA + Acetoacetyl-CoA (R00238, EC 2.3.1.16, 2.3.1.9). Catalysed by acetyl-CoA C-acetyltransferase: CHINAEXTREME02585, CHINAEXTREME03625, CHINAEXTREME09840, CHINAEXTREME16165, CHINAEXTREME16650, CHINAEXTREME19715; acetyl-CoA acyltransferase: CHINAEXTREME02480, CHINAEXTREME02635.

Further reactions
  Acetoacetyl-[acp] => (3R)-3-Hydroxybutanoyl-[acyl-carrier protein]. (3R)-3-Hydroxybutanoyl-[acyl-carrier protein] + NADP+ <=> Acetoacetyl-[acp] + NADPH + H+ (R04533, EC 1.1.1.100). Catalysed by 3-oxoacyl-[acyl-carrier protein] reductase: CHINAEXTREME08410, CHINAEXTREME08705, CHINAEXTREME12245, CHINAEXTREME12590, CHINAEXTREME19555.
  3-Oxohexanoyl-[acp] => (3R)-3-Hydroxyhexanoyl-[acyl-carrier protein]. (3R)-3-Hydroxyhexanoyl-[acyl-carrier protein] + NADP+ <=> 3-Oxohexanoyl-[acp] + NADPH + H+ (R04953, EC 1.1.1.100). Catalysed by 3-oxoacyl-[acyl-carrier protein] reductase: CHINAEXTREME08410, CHINAEXTREME08705, CHINAEXTREME12245, CHINAEXTREME12590, CHINAEXTREME19555.
  3-Oxooctanoyl-[acp] => (3R)-3-Hydroxyoctanoyl-[acyl-carrier protein]. (3R)-3-Hydroxyoctanoyl-[acyl-carrier protein] + NADP+ <=> 3-Oxooctanoyl-[acp] + NADPH + H+ (R04536, EC 1.1.1.100). Catalysed by 3-oxoacyl-[acyl-carrier protein] reductase: CHINAEXTREME08410, CHINAEXTREME08705, CHINAEXTREME12245, CHINAEXTREME12590, CHINAEXTREME19555.
  3-Oxodecanoyl-[acp] => (3R)-3-Hydroxydecanoyl-[acyl-carrier protein]. (3R)-3-Hydroxydecanoyl-[acyl-carrier protein] + NADP+ <=> 3-Oxodecanoyl-[acp] + NADPH (R04534, EC 1.1.1.100). Catalysed by 3-oxoacyl-[acyl-carrier protein] reductase: CHINAEXTREME08410, CHINAEXTREME08705, CHINAEXTREME12245, CHINAEXTREME12590, CHINAEXTREME19555.
  3-Oxododecanoyl-[acp] => (3R)-3-Hydroxydodecanoyl-[acyl-carrier protein]. (3R)-3-Hydroxydodecanoyl-[acyl-carrier protein] + NADP+ <=> 3-Oxododecanoyl-[acp] + NADPH + H+ (R04964, EC 1.1.1.100). Catalysed by 3-oxoacyl-[acyl-carrier protein] reductase: CHINAEXTREME08410, CHINAEXTREME08705, CHINAEXTREME12245, CHINAEXTREME12590, CHINAEXTREME19555.
  3-Oxotetradecanoyl-[acp] => (3R)-3-Hydroxytetradecanoyl-[acyl-carrier protein]. (3R)-3-Hydroxytetradecanoyl-[acyl-carrier protein] + NADP+ <=> 3-Oxotetradecanoyl-[acp] + NADPH + H+ (R04566, EC 1.1.1.100). Catalysed by 3-oxoacyl-[acyl-carrier protein] reductase: CHINAEXTREME08410, CHINAEXTREME08705, CHINAEXTREME12245, CHINAEXTREME12590, CHINAEXTREME19555.
  3-Oxohexadecanoyl-[acp] => (3R)-3-Hydroxypalmitoyl-[acyl-carrier protein]. (3R)-3-Hydroxypalmitoyl-[acyl-carrier protein] + NADP+ <=> 3-Oxohexadecanoyl-[acp] + NADPH + H+ (R04543, EC 1.1.1.100). Catalysed by 3-oxoacyl-[acyl-carrier protein] reductase: CHINAEXTREME08410, CHINAEXTREME08705, CHINAEXTREME12245, CHINAEXTREME12590, CHINAEXTREME19555.
  Acetyl-CoA => Malonyl-CoA. ATP + Acetyl-CoA + HCO3- <=> ADP + Orthophosphate + Malonyl-CoA (R00742, EC 6.4.1.2). Catalysed by acetyl-CoA/propionyl-CoA/long-chain acyl-CoA carboxylase, biotin carboxylase, biotin carboxyl carrier protein: CHINAEXTREME19510.
  Acetyl-CoA + Malonyl-[acyl-carrier protein] => Acetoacetyl-[acp]. Acetyl-CoA + Malonyl-[acyl-carrier protein] <=> Acetoacetyl-[acp] + CoA + CO2 (R10707, EC 2.3.1.180). Catalysed by 3-oxoacyl-[acyl-carrier-protein] synthase III: CHINAEXTREME15630.
  Hexadecanoic acid => Palmitoyl-CoA. ATP + Hexadecanoic acid + CoA <=> AMP + Palmitoyl-CoA + Diphosphate (R01280, EC 6.2.1.3). Catalysed by long-chain-fatty-acid---CoA ligase: CHINAEXTREME02430, CHINAEXTREME02435.
  3-Oxostearoyl-[acp] => (3R)-3-Hydroxyoctadecanoyl-[acyl-carrier protein]. 3-Oxostearoyl-[acp] + NADPH + H+ <=> (3R)-3-Hydroxyoctadecanoyl-[acyl-carrier protein] + NADP+ (R07763, EC 1.1.1.100). Catalysed by 3-oxoacyl-[acyl-carrier protein] reductase: CHINAEXTREME08410, CHINAEXTREME08705, CHINAEXTREME12245, CHINAEXTREME12590, CHINAEXTREME19555.

Modules complete in this genome
  beta-Oxidation, acyl-CoA synthesis (M00086)
